Cardiolipin Biosynthesis CL(i-13:0/22:0/i-22:0/i-24:0) (SMP0253367)

Organism: Homo sapiens
Category: Metabolite Pathway / Metabolic

Summary
Cardiolipin (CL) is an important component of the inner mitochondrial membrane where it constitutes about 20% of the total lipid composition. It is essential for the optimal function of numerous enzymes that are involved in mitochondrial energy metabolism (Wikipedia). Cardiolipin biosynthesis occurs mainly in the mitochondria, but there also exists an alternative synthesis route for CDP-diacylglycerol that takes place in the endoplasmic reticulum. This second route may supplement this pathway. All membrane-localized enzymes are coloured dark green in the image. First, dihydroxyacetone phosphate (or glycerone phosphate) from glycolysis is used by the cytosolic enzyme glycerol-3-phosphate dehydrogenase [NAD(+)] to synthesize sn-glycerol 3-phosphate. Second, the mitochondrial outer membrane enzyme glycerol-3-phosphate acyltransferase esterifies an acyl-group to the sn-1 position of sn-glycerol 3-phosphate to form 1-acyl-sn-glycerol 3-phosphate (lysophosphatidic acid or LPA). Third, the enzyme 1-acyl-sn-glycerol-3-phosphate acyltransferase converts LPA into phosphatidic acid (PA or 1,2-diacyl-sn-glycerol 3-phosphate) by esterifying an acyl-group to the sn-2 position of the glycerol backbone. PA is then transferred to the inner mitochondrial membrane to continue cardiolipin synthesis. Fourth, magnesium-dependent phosphatidate cytidylyltransferase catalyzes the conversion of PA into CDP-diacylglycerol. Fifth, CDP-diacylglycerol--glycerol-3-phosphate 3-phosphatidyltransferase synthesizes phosphatidylglycerophosphate (PGP). Sixth, phosphatidylglycerophosphatase and protein-tyrosine phosphatase dephosphorylates PGP to form phosphatidylglycerol (PG). Last, cardiolipin synthase catalyzes the synthesis of cardiolipin by transferring a phosphatidyl group from a second CDP-diacylglycerol to PG. It requires a divalent metal cation cofactor.

Reactions among these elements
1. Dihydroxyacetone phosphate + NADH => Glycerol 3-phosphate + NAD; catalysed by Glycerol-3-phosphate dehydrogenase [NAD(+)], cytoplasmic (GPD1)
2. Isotridecanoyl-CoA + Glycerol 3-phosphate => Coenzyme A + LysoPA(i-13:0/0:0); catalysed by Glycerol-3-phosphate acyltransferase (GPAM)

Proteins
Glycerol-3-phosphate dehydrogenase [NAD(+)], cytoplasmic (GPD1, P21695); 1-Acyl-sn-glycerol-3-phosphate acyltransferase epsilon (AGPAT5, Q9NUQ2); Phosphatidate cytidylyltransferase 2 (CDS2, O95674); CDP-diacylglycerol--glycerol-3-phosphate 3-phosphatidyltransferase, mitochondrial (PGS1, Q32NB8); Phosphatidylglycerophosphatase and protein-tyrosine phosphatase 1 (PTPMT1, Q8WUK0); Cardiolipin synthase (CRLS1, Q9UJA2); Glycerol-3-phosphate acyltransferase

Genes in the diagram
GPAM

Metabolites
CDP-DG(i-22:0/i-24:0); Coenzyme A; Cytidine monophosphate; Cytidine triphosphate; Dihydroxyacetone phosphate; Docosanoyl-CoA; Glycerol 3-phosphate; Hydrogen Ion; Isotridecanoyl-CoA; LysoPA(i-13:0/0:0); NAD; NADH; PG(16:0/16:0); Phosphate; Pyrophosphate; Water

References
PMID 16678169, PMID 21173190, PMID 22409430, PMID 16460752, PMID 24549054, PMID 7772607, PMID 14702039, PMID 17974005